1496.3127.PATRIC.KEGGprot.bhi (csbl/cdifficile_diet_interactions): Glycerolipid metabolism
Organism: an organism or community that the file does not name
7 reactions and 14 genes.
The model file names no subsystems; reactions are grouped by the subsystem or pathway that their identifiers have in BiGG, VMH, KEGG or MetaCyc, so a group may be only a fragment of its pathway.
Gene identifiers with a prefix, such as cdc:CD196_2070, appear to be sequence matches in KEGG and can belong to other species.

1. D-Glyceraldehyde:Nad+ Oxidoreductase, EC 1.2.1.3
   D-Glyceraldehyde + H2O + NAD => NADH + 2 H+ + Glycerate  (cytosol)
   Genes: cdc:CD196_2070

2. Monoacylglycerol Acylhydrolase, EC 3.1.1.23, 3.1.1.79
   Glyceride + H2O <=> Carboxylic acid + H+ + Glycerol  (cytosol)
   Genes: cck:Ccar_06355 or pob:LPB03_09055

3. ATP:glycerol 3-phosphotransferase, EC 2.7.1.30
   ATP + Glycerol <=> ADP + H+ + Glycerol-3-phosphate  (cytosol)
   Genes: cdc:CD196_1250 or cdc:CD196_0688

4. Acyl-Coa:1,2-Diacyl-Sn-Glycerol O-Acyltransferase, EC 2.3.1.20
   Triglyceride + CoA <=> Acyl-CoA + 1,2-Diacyl-sn-glycerol  (cytosol)
   Genes: sals:SLNWT_5536

5. ATP:1,2-diacylglycerol 3-phosphotransferase, EC 2.7.1.107
   1,2-Diacyl-sn-glycerol + ATP <=> 1,2-diacyl-sn-glycerol 3-phosphate + ADP + H+  (cytosol)
   Genes: pdc:CDIF630_02283 or apr:Apre_0330 or cdf:CD630_24390

6. UDPglucose:1,2-diacylglycerol 3-D-glucosyltransferase, EC 2.4.1.157, 2.4.1.336
   UDP-glucose + 1,2-Diacyl-sn-glycerol <=> Glcbeta1->3acyl2Gro + UDP  (cytosol)
   Genes: tur:AT726_09390 or cdc:CD196_1208 or tnr:Thena_0183 or mpz:Marpi_0366 or cdc:CD196_0019

7. Diglucosyl diacylglycerol synthase, EC 2.4.1.-, 2.4.1.315
   UDP-glucose + Glcbeta1->3acyl2Gro <=> Diglucosyl-diacylglycerol + UDP  (cytosol)
   Genes: tur:AT726_09390 or cdc:CD196_1208 or cdc:CD196_0019